# Phenylethylamine Metabolism (SMP0470101)

Organism: Proteus mirabilis HI4320
Category: Metabolite Pathway / Metabolic
Propagated by homology from SMP0002041

## Summary
The process of phenylethylamine metabolism starts with 2-phenylethylamine interacting with an oxygen molecule and a water molecule in the periplasmic space through a phenylethylamine oxidase. This reaction results in the release of a hydrogen peroxide, ammonium and phenylacetaldehyde. Phenylacetaldehyde is introduced into the cytosol and degraded into phenylacetate by reaction with a phenylacetaldehyde dehydrogenase. This reaction involves phenylacetaldehyde interacting with NAD, and a water molecule and then resulting in the release of NADH, and 2 hydrogen ion. Phenylacetate is then degraded. The first step involves phenylacetate interacting with an coenzyme A and an ATP driven phenylacetate-CoA ligase resulting in the release of a AMP, a diphosphate and a phenylacetyl-CoA. This resulting compound the interacts with a hydrogen ion, NADPH, and oxygen molecule through a ring 1,2-phenylacetyl-CoA epoxidase protein complex resulting in the release of a water molecule, an NADP and a 2-(1,2-epoxy-1,2-dihydrophenyl)acetyl-CoA. This compound is then metabolized by a ring 1,2 epoxyphenylacetyl-CoA isomerase resulting in a 2-oxepin-2(3H)-ylideneacetyl-CoA. This compound is then hydrolated through a oxepin-CoA hydrolase resulting in a 3-oxo-5,6-didehydrosuberyl-CoA semialdehyde. This commpound then interacts with a water molecule and NADP driven 3-oxo-5,6-dehydrosuberyl-CoA semialadehyde dehydrogenase resulting in 2 hydrogen ions, a NADPH and a 3-oxo-5,6-didehydrosuberyl-CoA. The resulting compound interacts with a coenzyme A and a 3-oxo-5,6 dehydrosuberyl-CoA thiolase resulting in an acetyl-CoA and a 2,3-didehydroadipyl-CoA. This resulting compound is the hydrated by a 2,3-dehydroadipyl-CoA hydratas resulting in a 3-hydroxyadipyl-CoA whuch is dehydrogenated through an NAD driven 3-hydroxyadipyl-CoA dehydrogenase resulting in a NADH, a hydrogen ion and a 3-oxoadipyl-CoA. The latter compound then interacts with conezyme A through a beta-ketoadipyl-CoA thiolase resulting in an acetyl-CoA and a succinyl-CoA. The succinyl-CoA is then integrated into the TCA cycle.